# Biosynthesis of secondary metabolites - Companilactobacillus farciminis (part 2 of 2)
KEGG pathway lfm01110
Organism: Companilactobacillus farciminis (Prokaryotes > Bacteria > Bacilli > Companilactobacillus)
The steps and any description are KEGG's general ones. This genome's genes are matched to them by orthology.

## Further reactions
- N-Acetyl-L-glutamate <=> N-Acetyl-L-glutamate 5-phosphate. ATP + N-Acetyl-L-glutamate <=> ADP + N-Acetyl-L-glutamate 5-phosphate (R02649, EC 2.7.2.8). Catalysed by acetylglutamate kinase: LF20184_11665.
- 3-Phospho-D-glycerate <=> 3-Phospho-D-glyceroyl phosphate. ATP + 3-Phospho-D-glycerate <=> ADP + 3-Phospho-D-glyceroyl phosphate (R01512, EC 2.7.2.3). Catalysed by phosphoglycerate kinase: LF20184_03935.
- 3-Phospho-D-glycerate <=> 3-Phosphonooxypyruvate. 3-Phospho-D-glycerate + NAD+ <=> 3-Phosphonooxypyruvate + NADH + H+ (R01513, EC 1.1.1.95). Catalysed by D-3-phosphoglycerate dehydrogenase / 2-oxoglutarate reductase: LF20184_05495.
- L-Serine <=> Pyruvate. L-Serine <=> Pyruvate + Ammonia (R00220, EC 4.3.1.17). Catalysed by L-serine dehydratase: LF20184_01740, LF20184_01745.
- O-Phospho-L-serine <=> 3-Phosphonooxypyruvate. O-Phospho-L-serine + 2-Oxoglutarate <=> 3-Phosphonooxypyruvate + L-Glutamate (R04173, EC 2.6.1.52). Catalysed by phosphoserine aminotransferase: LF20184_05490.
- L-Cystathionine <=> L-Homocysteine. L-Cystathionine + H2O <=> L-Homocysteine + Ammonia + Pyruvate (R01286, EC 4.4.1.13). Catalysed by cysteine-S-conjugate beta-lyase: LF20184_00875, LF20184_05385; cysteine-S-conjugate beta-lyase: LF20184_08395, LF20184_12200.
- 2-Oxo-5-methylthiopentanoic acid <=> Homomethionine. 2-Oxo-5-methylthiopentanoic acid + L-Amino acid <=> Homomethionine + 2-Oxo acid (R08622, EC 2.6.1.-). Catalysed by branched-chain amino acid aminotransferase: LF20184_03165.
- L-Homocysteine <=> L-Methionine. 5-Methyltetrahydropteroyltri-L-glutamate + L-Homocysteine <=> Tetrahydropteroyltri-L-glutamate + L-Methionine (R04405, EC 2.1.1.14). Catalysed by 5-methyltetrahydropteroyltriglutamate--homocysteine methyltransferase: LF20184_02335.
- L-Homocysteine <=> L-Methionine. S-Methyl-L-methionine + L-Homocysteine <=> 2 L-Methionine (R11063, EC 2.1.1.10). Catalysed by homocysteine S-methyltransferase: LF20184_11765.
- D-Glycerate <=> 2-Phospho-D-glycerate. D-Glycerate + ATP <=> 2-Phospho-D-glycerate + ADP (R08572, EC 2.7.1.165). Catalysed by glycerate 2-kinase: LF20184_01840, LF20184_07320.
- 2-Phospho-D-glycerate <=> Phosphoenolpyruvate. 2-Phospho-D-glycerate <=> Phosphoenolpyruvate + H2O (R00658, EC 4.2.1.11). Catalysed by enolase 1/2/3: LF20184_03945.
- 2-Phospho-D-glycerate <=> 3-Phospho-D-glycerate (R01518, EC 5.4.2.11). Catalysed by 2,3-bisphosphoglycerate-dependent phosphoglycerate mutase: gpmA (LF20184_02275), LF20184_09835.
- Ammonia <=> Carbamoyl phosphate. ATP + Ammonia + HCO3- <=> ADP + Carbamoyl phosphate + H2O (R00150, EC 2.7.2.2). Catalysed by carbamate kinase: LF20184_04895.
- Ammonia <=> L-Glutamine. L-Glutamine + H2O <=> L-Glutamate + Ammonia (R00256, EC 3.5.1.2, 6.3.5.5). Catalysed by carbamoyl-phosphate synthase large subunit: LF20184_01450, LF20184_06700; carbamoyl-phosphate synthase small subunit: LF20184_01445, LF20184_06695; phosphoribosylformylglycinamidine synthase subunit PurQ / glutaminase: LF20184_05535.
- L-Proline <=> (S)-1-Pyrroline-5-carboxylate. L-Proline + NAD+ <=> (S)-1-Pyrroline-5-carboxylate + NADH + H+ (R01248, EC 1.5.1.2). Catalysed by pyrroline-5-carboxylate reductase: LF20184_00110, LF20184_12385.
- L-Proline <=> (S)-1-Pyrroline-5-carboxylate. L-Proline + NADP+ <=> (S)-1-Pyrroline-5-carboxylate + NADPH + H+ (R01251, EC 1.5.1.2). Catalysed by pyrroline-5-carboxylate reductase: LF20184_00110, LF20184_12385.
- ATP + Glycerol <=> ADP + sn-Glycerol 3-phosphate (R00847, EC 2.7.1.30). Catalysed by glycerol kinase: LF20184_02710, LF20184_02715, LF20184_11950.
- Phosphatidate <=> CDP-diacylglycerol. CTP + Phosphatidate <=> Diphosphate + CDP-diacylglycerol (R01799, EC 2.7.7.41). Catalysed by phosphatidate cytidylyltransferase: LF20184_05610.
- Phosphatidate <=> 1-Acyl-sn-glycerol 3-phosphate. Phosphatidate + CoA <=> 1-Acyl-sn-glycerol 3-phosphate + Acyl-CoA (R02241, EC 2.3.1.51). Catalysed by 1-acyl-sn-glycerol-3-phosphate acyltransferase: LF20184_05570.
- 1,2-Diacyl-sn-glycerol <=> Phosphatidate. ATP + 1,2-Diacyl-sn-glycerol <=> ADP + Phosphatidate (R02240, EC 2.7.1.107). Catalysed by diacylglycerol kinase (ATP): LF20184_02935.
- L-Glutamate 5-semialdehyde <=> L-Glutamyl 5-phosphate. L-Glutamate 5-semialdehyde + Orthophosphate + NADP+ <=> L-Glutamyl 5-phosphate + NADPH + H+ (R03313, EC 1.2.1.41). Catalysed by glutamate-5-semialdehyde dehydrogenase: LF20184_01995.
- N-Acetyl-L-glutamate 5-semialdehyde <=> N-Acetyl-L-glutamate 5-phosphate. N-Acetyl-L-glutamate 5-semialdehyde + Orthophosphate + NADP+ <=> N-Acetyl-L-glutamate 5-phosphate + NADPH + H+ (R03443, EC 1.2.1.38). Catalysed by N-acetyl-gamma-glutamyl-phosphate reductase: LF20184_11675.
- L-Ornithine <=> Putrescine. L-Ornithine <=> Putrescine + CO2 (R00670, EC 4.1.1.17). Catalysed by ornithine decarboxylase: LF20184_11395.
- sn-Glycerol 3-phosphate <=> Glycerone phosphate. sn-Glycerol 3-phosphate + Oxygen <=> Glycerone phosphate + Hydrogen peroxide (R00846, EC 1.1.3.21). Catalysed by alpha-glycerophosphate oxidase: LF20184_11945.
- sn-Glycerol 3-phosphate <=> Glycerone phosphate. sn-Glycerol 3-phosphate + FAD <=> Glycerone phosphate + FADH2 (R00848, EC 1.1.5.3). Catalysed by glycerol-3-phosphate dehydrogenase: LF20184_10530.
- sn-Glycerol 3-phosphate <=> 1-Acyl-sn-glycerol 3-phosphate. Acyl phosphate + sn-Glycerol 3-phosphate <=> 1-Acyl-sn-glycerol 3-phosphate + Orthophosphate (R12241, EC 2.3.1.275). Catalysed by acyl phosphate:glycerol-3-phosphate acyltransferase: LF20184_06895.
- D-Ribulose 5-phosphate <=> D-Xylulose 5-phosphate (R01529, EC 5.1.3.1). Catalysed by ribulose-phosphate 3-epimerase: LF20184_05355.
- 2-Polyprenyl-6-methoxy-1,4-benzoquinone <=> 2-Polyprenyl-3-methyl-6-methoxy-1,4-benzoquinone. 2-Polyprenyl-6-methoxy-1,4-benzoquinone + S-Adenosyl-L-methionine <=> 2-Polyprenyl-3-methyl-6-methoxy-1,4-benzoquinone + S-Adenosyl-L-homocysteine (R08774). Catalysed by demethylmenaquinone methyltransferase / 2-methoxy-6-polyprenyl-1,4-benzoquinol methylase: LF20184_11510.
- D-Fructose 6-phosphate <=> D-Fructose 1,6-bisphosphate. ATP + D-Fructose 6-phosphate <=> ADP + D-Fructose 1,6-bisphosphate (R00756, EC 2.7.1.11). Catalysed by 6-phosphofructokinase 1: LF20184_07155; ATP-dependent phosphofructokinase / diphosphate-dependent phosphofructokinase: LF20184_00575.
- D-Fructose 1,6-bisphosphate <=> Glycerone phosphate + D-Glyceraldehyde 3-phosphate (R01068, EC 4.1.2.13). Catalysed by fructose-bisphosphate aldolase, class II: LF20184_00545, LF20184_03100.
- D-Glyceraldehyde 3-phosphate <=> Glycerone phosphate (R01015, EC 5.3.1.1). Catalysed by triosephosphate isomerase (TIM): LF20184_00550, LF20184_03940.
- D-Glyceraldehyde 3-phosphate <=> 3-Phospho-D-glyceroyl phosphate. D-Glyceraldehyde 3-phosphate + Orthophosphate + NAD+ <=> 3-Phospho-D-glyceroyl phosphate + NADH + H+ (R01061, EC 1.2.1.12). Catalysed by glyceraldehyde 3-phosphate dehydrogenase (phosphorylating): LF20184_03930.
- D-Ribose 5-phosphate <=> 5-Phospho-alpha-D-ribose 1-diphosphate. ATP + D-Ribose 5-phosphate <=> AMP + 5-Phospho-alpha-D-ribose 1-diphosphate (R01049, EC 2.7.6.1). Catalysed by ribose-phosphate pyrophosphokinase: LF20184_10540, LF20184_11170.
- D-Ribose 5-phosphate <=> D-Ribulose 5-phosphate (R01056, EC 5.3.1.6). Catalysed by ribose 5-phosphate isomerase A: LF20184_00520, LF20184_09795.
- D-Fructose 6-phosphate <=> D-Fructose 1,6-bisphosphate. D-Fructose 1,6-bisphosphate + H2O <=> D-Fructose 6-phosphate + Orthophosphate (R00762, EC 3.1.3.11). Catalysed by fructose-1,6-bisphosphatase III: LF20184_05890, LF20184_11525.
- D-Fructose 6-phosphate <=> D-Fructose 1,6-bisphosphate. Diphosphate + D-Fructose 6-phosphate <=> Orthophosphate + D-Fructose 1,6-bisphosphate (R00764, EC 2.7.1.90). Catalysed by ATP-dependent phosphofructokinase / diphosphate-dependent phosphofructokinase: LF20184_00575.
- 2-Oxoadipate <=> Glutaryl-CoA. 2-Oxoadipate + CoA + NAD+ <=> Glutaryl-CoA + CO2 + NADH + H+ (R01933, EC 1.2.1.-). Catalysed by dihydrolipoyl dehydrogenase: LF20184_07740.
- Indole <=> L-Tryptophan. L-Serine + Indole <=> L-Tryptophan + H2O (R00674, EC 4.2.1.20). Catalysed by tryptophan synthase alpha chain: LF20184_10100; tryptophan synthase beta chain: LF20184_10105.
- L-Arginine <=> L-Citrulline. L-Arginine + H2O <=> L-Citrulline + Ammonia (R00552, EC 3.5.3.6). Catalysed by arginine deiminase: LF20184_04875.
- (S)-Malate <=> Fumarate. (S)-Malate <=> Fumarate + H2O (R01082, EC 4.2.1.2). Catalysed by fumarate hydratase, class II: LF20184_10035.
- D-Glucose 1-phosphate <=> alpha-D-Glucose 6-phosphate (R00959, EC 5.4.2.2). Catalysed by phosphoglucomutase: LF20184_03805.
- alpha-D-Glucose 6-phosphate <=> beta-D-Glucose 6-phosphate (R02739, EC 5.3.1.9). Catalysed by glucose-6-phosphate isomerase: pgi (LF20184_08710).
- beta-D-Glucose 6-phosphate <=> D-Glucono-1,5-lactone 6-phosphate. beta-D-Glucose 6-phosphate + NADP+ <=> D-Glucono-1,5-lactone 6-phosphate + NADPH + H+ (R02736, EC 1.1.1.363, 1.1.1.49). Catalysed by glucose-6-phosphate 1-dehydrogenase: LF20184_09430.
- D-Glucono-1,5-lactone 6-phosphate <=> 6-Phospho-D-gluconate. D-Glucono-1,5-lactone 6-phosphate + H2O <=> 6-Phospho-D-gluconate (R02035, EC 3.1.1.31). Catalysed by 6-phosphogluconolactonase: LF20184_03630.
- 6-Phospho-D-gluconate <=> D-Ribulose 5-phosphate. 6-Phospho-D-gluconate + NADP+ <=> D-Ribulose 5-phosphate + CO2 + NADPH + H+ (R01528, EC 1.1.1.44). Catalysed by 6-phosphogluconate dehydrogenase: LF20184_05110, LF20184_06105, LF20184_11085.
- 6-Phospho-D-gluconate <=> D-Ribulose 5-phosphate. 6-Phospho-D-gluconate + NAD+ <=> D-Ribulose 5-phosphate + CO2 + NADH + H+ (R10221, EC 1.1.1.343). Catalysed by 6-phosphogluconate dehydrogenase: LF20184_05110, LF20184_06105, LF20184_11085.
- beta-D-Glucose 6-phosphate <=> D-Glucono-1,5-lactone 6-phosphate. beta-D-Glucose 6-phosphate + NAD+ <=> D-Glucono-1,5-lactone 6-phosphate + NADH + H+ (R10907, EC 1.1.1.363). Catalysed by glucose-6-phosphate 1-dehydrogenase: LF20184_09430.
- alpha-D-Glucose 6-phosphate <=> beta-D-Fructose 6-phosphate (R02740, EC 5.3.1.9). Catalysed by glucose-6-phosphate isomerase: pgi.
- alpha-D-Glucose 6-phosphate <=> D-Fructose 6-phosphate (R13199, EC 5.3.1.9). Catalysed by glucose-6-phosphate isomerase: pgi.
- D-Glucose 1-phosphate <=> D-Glucose 6-phosphate (R08639, EC 5.4.2.2). Catalysed by phosphoglucomutase: LF20184_03805.
- D-Glucose 6-phosphate <=> D-Glucose. ATP + D-Glucose <=> ADP + D-Glucose 6-phosphate (R00299, EC 2.7.1.2). Catalysed by glucokinase: LF20184_05195.
- D-Gluconic acid <=> 6-Phospho-D-gluconate. ATP + D-Gluconic acid <=> ADP + 6-Phospho-D-gluconate (R01737, EC 2.7.1.12). Catalysed by gluconokinase: LF20184_06110, LF20184_08580.
- D-Glucose 6-phosphate <=> D-Fructose 6-phosphate (R00771, EC 5.3.1.9). Catalysed by glucose-6-phosphate isomerase: pgi.
- 1D-myo-Inositol 3-phosphate <=> myo-Inositol. 1D-myo-Inositol 3-phosphate + H2O <=> myo-Inositol + Orthophosphate (R01187, EC 3.1.3.25). Catalysed by myo-inositol-1(or 4)-monophosphatase: LF20184_07730.
- Penicillin <=> 6-Aminopenicillanate. Penicillin + H2O <=> Carboxylate + 6-Aminopenicillanate (R02170, EC 3.5.1.11). Catalysed by penicillin V amidase: LF20184_01775.
- Penicillin <=> Penicilloic acid. Penicillin + H2O <=> Penicilloic acid (R06363, EC 3.5.2.6). Catalysed by beta-lactamase class A: LF20184_01130.
- AMP <=> ADP. ATP + AMP <=> 2 ADP (R00127, EC 2.7.4.3). Catalysed by adenylate kinase: LF20184_10215.
- IMP <=> 1-(5'-Phosphoribosyl)-5-formamido-4-imidazolecarboxamide. IMP + H2O <=> 1-(5'-Phosphoribosyl)-5-formamido-4-imidazolecarboxamide (R01127, EC 3.5.4.10). Catalysed by phosphoribosylaminoimidazolecarboxamide formyltransferase / IMP cyclohydrolase: LF20184_05560.
- IMP <=> Xanthosine 5'-phosphate. IMP + NAD+ + H2O <=> Xanthosine 5'-phosphate + NADH + H+ (R01130, EC 1.1.1.205). Catalysed by IMP dehydrogenase: LF20184_12210.
- Xanthosine 5'-phosphate <=> Xanthine. Xanthosine 5'-phosphate + Diphosphate <=> Xanthine + 5-Phospho-alpha-D-ribose 1-diphosphate (R02142, EC 2.4.2.22, 2.4.2.8). Catalysed by hypoxanthine phosphoribosyltransferase: LF20184_10410; xanthine phosphoribosyltransferase: LF20184_02890.
- L-Asparagine <=> L-Aspartate. ATP + L-Aspartate + Ammonia <=> AMP + Diphosphate + L-Asparagine (R00483, EC 6.3.1.1). Catalysed by aspartate--ammonia ligase: LF20184_01395.
- L-Asparagine <=> L-Aspartate. ATP + L-Aspartate + L-Glutamine + H2O <=> AMP + Diphosphate + L-Asparagine + L-Glutamate (R00578, EC 6.3.5.4). Catalysed by asparagine synthase (glutamine-hydrolysing): LF20184_01880.
- (S)-Lactate <=> Pyruvate. (S)-Lactate + NAD+ <=> Pyruvate + NADH + H+ (R00703, EC 1.1.1.27). Catalysed by L-lactate dehydrogenase: LF20184_10450, LF20184_11285, LF20184_11290.
- Ethanol <=> Acetaldehyde. Ethanol + NAD+ <=> Acetaldehyde + NADH + H+ (R00754, EC 1.1.1.1). Catalysed by acetaldehyde dehydrogenase / alcohol dehydrogenase: LF20184_08965.
- 5-Phosphoribosylamine <=> 5-Phospho-alpha-D-ribose 1-diphosphate. 5-Phosphoribosylamine + Diphosphate + L-Glutamate <=> L-Glutamine + 5-Phospho-alpha-D-ribose 1-diphosphate + H2O (R01072, EC 2.4.2.14). Catalysed by amidophosphoribosyltransferase: LF20184_05545.
- L-Leucine <=> 4-Methyl-2-oxopentanoate. L-Leucine + 2-Oxoglutarate <=> 4-Methyl-2-oxopentanoate + L-Glutamate (R01090, EC 2.6.1.42). Catalysed by branched-chain amino acid aminotransferase: LF20184_03165.
- Butanoyl-CoA <=> Crotonoyl-CoA. Butanoyl-CoA + NAD+ <=> Crotonoyl-CoA + NADH + H+ (R01171, EC 1.3.1.44). Catalysed by enoyl-[acyl-carrier protein] reductase / trans-2-enoyl-CoA reductase (NAD+): LF20184_11975.
- alpha-D-Glucose <=> beta-D-Glucose (R01602, EC 5.1.3.3). Catalysed by aldose 1-epimerase: LF20184_05885.
- beta-D-Glucose <=> beta-D-Glucose 6-phosphate. ATP + beta-D-Glucose <=> ADP + beta-D-Glucose 6-phosphate (R01600, EC 2.7.1.2). Catalysed by glucokinase: LF20184_05195.
- Apo-[acyl-carrier protein] <=> Acyl-carrier protein. CoA + Apo-[acyl-carrier protein] <=> Adenosine 3',5'-bisphosphate + Acyl-carrier protein (R01625, EC 2.7.8.7). Catalysed by holo-[acyl-carrier protein] synthase: LF20184_10470.
- alpha-D-Glucose <=> alpha-D-Glucose 6-phosphate. ATP + alpha-D-Glucose <=> ADP + alpha-D-Glucose 6-phosphate (R01786, EC 2.7.1.2). Catalysed by glucokinase: LF20184_05195.
- N-Acetylornithine <=> N-Acetyl-L-glutamate 5-semialdehyde. N-Acetylornithine + 2-Oxoglutarate <=> N-Acetyl-L-glutamate 5-semialdehyde + L-Glutamate (R02283, EC 2.6.1.11). Catalysed by acetylornithine/N-succinyldiaminopimelate aminotransferase: argD (LF20184_11660).
- Prunasin <=> Mandelonitrile. Prunasin + H2O <=> Mandelonitrile + D-Glucose (R02558, EC 3.2.1.21). Catalysed by beta-glucosidase: LF20184_08760.
- N6-Acetyl-LL-2,6-diaminoheptanedioate <=> LL-2,6-Diaminoheptanedioate. N6-Acetyl-LL-2,6-diaminoheptanedioate + H2O <=> Acetate + LL-2,6-Diaminoheptanedioate (R02733, EC 3.5.1.47). Catalysed by N-acetyldiaminopimelate deacetylase: LF20184_04390.
- Prunasin <=> Amygdalin. Prunasin + D-Glucose <=> Amygdalin + H2O (R02985, EC 3.2.1.21). Catalysed by beta-glucosidase: LF20184_08760.
- (S)-3-Hydroxybutanoyl-CoA <=> Crotonoyl-CoA. (S)-3-Hydroxybutanoyl-CoA <=> Crotonoyl-CoA + H2O (R03026, EC 4.2.1.150). Catalysed by short-chain-enoyl-CoA hydratase: LF20184_11985.
- 5-Phosphoribosylamine <=> 5'-Phosphoribosylglycinamide. ATP + 5-Phosphoribosylamine + Glycine <=> ADP + Orthophosphate + 5'-Phosphoribosylglycinamide (R04144, EC 6.3.4.13). Catalysed by phosphoribosylamine---glycine ligase: LF20184_05565.
- 5'-Phosphoribosylglycinamide <=> 5'-Phosphoribosyl-N-formylglycinamide. 10-Formyltetrahydrofolate + 5'-Phosphoribosylglycinamide <=> Tetrahydrofolate + 5'-Phosphoribosyl-N-formylglycinamide (R04325, EC 2.1.2.2). Catalysed by phosphoribosylglycinamide formyltransferase 1: LF20184_05555.
- 5'-Phosphoribosyl-N-formylglycinamide <=> 2-(Formamido)-N1-(5'-phosphoribosyl)acetamidine. ATP + 5'-Phosphoribosyl-N-formylglycinamide + L-Glutamine + H2O <=> ADP + Orthophosphate + 2-(Formamido)-N1-(5'-phosphoribosyl)acetamidine + L-Glutamate (R04463, EC 6.3.5.3). Catalysed by phosphoribosylformylglycinamidine synthase subunit PurS: LF20184_05530; phosphoribosylformylglycinamidine synthase subunit PurQ / glutaminase: LF20184_05535; phosphoribosylformylglycinamidine synthase subunit PurL: LF20184_05540.
- 2-(Formamido)-N1-(5'-phosphoribosyl)acetamidine <=> Aminoimidazole ribotide. ATP + 2-(Formamido)-N1-(5'-phosphoribosyl)acetamidine <=> ADP + Orthophosphate + Aminoimidazole ribotide (R04208, EC 6.3.3.1). Catalysed by phosphoribosylformylglycinamidine cyclo-ligase: LF20184_05550.
- Aminoimidazole ribotide <=> 5-Carboxyamino-1-(5-phospho-D-ribosyl)imidazole. ATP + Aminoimidazole ribotide + HCO3- <=> ADP + Orthophosphate + 5-Carboxyamino-1-(5-phospho-D-ribosyl)imidazole (R07404, EC 6.3.4.18). Catalysed by 5-(carboxyamino)imidazole ribonucleotide synthase: LF20184_02895, LF20184_05520.
- 5-Carboxyamino-1-(5-phospho-D-ribosyl)imidazole <=> 1-(5-Phospho-D-ribosyl)-5-amino-4-imidazolecarboxylate (R07405, EC 5.4.99.18). Catalysed by 5-(carboxyamino)imidazole ribonucleotide mutase: LF20184_05515.
- 1-(5-Phospho-D-ribosyl)-5-amino-4-imidazolecarboxylate <=> 1-(5'-Phosphoribosyl)-5-amino-4-(N-succinocarboxamide)-imidazole. ATP + 1-(5-Phospho-D-ribosyl)-5-amino-4-imidazolecarboxylate + L-Aspartate <=> ADP + Orthophosphate + 1-(5'-Phosphoribosyl)-5-amino-4-(N-succinocarboxamide)-imidazole (R04591, EC 6.3.2.6). Catalysed by phosphoribosylaminoimidazole-succinocarboxamide synthase: LF20184_05525.
- 1-(5'-Phosphoribosyl)-5-amino-4-(N-succinocarboxamide)-imidazole <=> 1-(5'-Phosphoribosyl)-5-amino-4-imidazolecarboxamide. 1-(5'-Phosphoribosyl)-5-amino-4-(N-succinocarboxamide)-imidazole <=> Fumarate + 1-(5'-Phosphoribosyl)-5-amino-4-imidazolecarboxamide (R04559, EC 4.3.2.2). Catalysed by adenylosuccinate lyase: LF20184_02900, LF20184_12025.
- 1-(5'-Phosphoribosyl)-5-amino-4-imidazolecarboxamide <=> 1-(5'-Phosphoribosyl)-5-formamido-4-imidazolecarboxamide. 10-Formyltetrahydrofolate + 1-(5'-Phosphoribosyl)-5-amino-4-imidazolecarboxamide <=> Tetrahydrofolate + 1-(5'-Phosphoribosyl)-5-formamido-4-imidazolecarboxamide (R04560, EC 2.1.2.3). Catalysed by phosphoribosylaminoimidazolecarboxamide formyltransferase / IMP cyclohydrolase: LF20184_05560.
- N6-Acetyl-LL-2,6-diaminoheptanedioate <=> N-Acetyl-L-2-amino-6-oxopimelate. N6-Acetyl-LL-2,6-diaminoheptanedioate + 2-Oxoglutarate <=> N-Acetyl-L-2-amino-6-oxopimelate + L-Glutamate (R04467, EC 2.6.1.-). Catalysed by aminotransferase: LF20184_02775, LF20184_04405.
- 2-Octaprenyl-6-methoxy-1,4-benzoquinone <=> 2-Octaprenyl-3-methyl-6-methoxy-1,4-benzoquinone. 2-Octaprenyl-6-methoxy-1,4-benzoquinone + S-Adenosyl-L-methionine <=> 2-Octaprenyl-3-methyl-6-methoxy-1,4-benzoquinone + S-Adenosyl-L-homocysteine (R04990). Catalysed by demethylmenaquinone methyltransferase / 2-methoxy-6-polyprenyl-1,4-benzoquinol methylase: LF20184_11510.
- Links Sinigrin and Sinigrin-6-phosphate. Sinigrin + Protein N(pi)-phospho-L-histidine <=> Sinigrin-6-phosphate + Protein histidine (R13791, EC 2.7.1.-). Catalysed by beta-glucoside PTS system EIICBA component: LF20184_02400, LF20184_06000, LF20184_08585, LF20184_10015.
- UDP-glucose <=> D-Glucose 1-phosphate. UTP + D-Glucose 1-phosphate <=> Diphosphate + UDP-glucose (R00289, EC 2.7.7.9). Catalysed by UTP--glucose-1-phosphate uridylyltransferase: LF20184_03130.
- D-Fructose <=> D-Fructose 6-phosphate. ATP + D-Fructose <=> ADP + D-Fructose 6-phosphate (R00760, EC 2.7.1.4). Catalysed by fructokinase: LF20184_12235.
- Sucrose <=> D-Fructose. Sucrose + H2O <=> D-Fructose + D-Glucose (R00801, EC 3.2.1.20, 3.2.1.26). Catalysed by alpha-glucosidase: LF20184_05830; beta-fructofuranosidase: LF20184_03220.
- Enzyme N6-(dihydrolipoyl)lysine + NAD+ <=> Enzyme N6-(lipoyl)lysine + NADH + H+ (R07618, EC 1.8.1.4). Catalysed by dihydrolipoyl dehydrogenase: LF20184_07740.
- Sinigrin-6-phosphate + H2O <=> Allyl isothiocyanate + Sulfate + D-Glucose 6-phosphate (R13792, EC 3.2.1.86). Catalysed by 6-phospho-beta-glucosidase: LF20184_01730, LF20184_06005, LF20184_07015, LF20184_07350, LF20184_07545, LF20184_07550, LF20184_11140, LF20184_12060.

## Other genes on the map
- LF20184_05415: phosphate acyltransferase [K03621; EC 2.3.1.274]

## Modules complete in this genome
- Cysteine biosynthesis, serine => cysteine (M00021)
- Riboflavin biosynthesis, plants and bacteria, GTP => riboflavin/FMN/FAD (M00125)
- C10-C20 isoprenoid biosynthesis, bacteria (M00364)
- Histidine biosynthesis, PRPP => histidine (M00026)
- Threonine biosynthesis, aspartate => homoserine => threonine (M00018)

## Related pathways
- Glycolysis / Gluconeogenesis; Citrate cycle (TCA cycle); Pentose phosphate pathway; Ubiquinone and other terpenoid-quinone biosynthesis; Arginine biosynthesis; Purine metabolism; Alanine, aspartate and glutamate metabolism; Glycine, serine and threonine metabolism; Monobactam biosynthesis; Cysteine and methionine metabolism; Valine, leucine and isoleucine degradation; Valine, leucine and isoleucine biosynthesis; Lysine biosynthesis; Penicillin and cephalosporin biosynthesis; Carbapenem biosynthesis; Histidine metabolism; Tryptophan metabolism; Phenylalanine, tyrosine and tryptophan biosynthesis; Phosphonate and phosphinate metabolism; Cyanoamino acid metabolism; Starch and sucrose metabolism; Streptomycin biosynthesis; Glycerophospholipid metabolism; Glyoxylate and dicarboxylate metabolism; Butanoate metabolism; Riboflavin metabolism; Pantothenate and CoA biosynthesis; Porphyrin metabolism; Terpenoid backbone biosynthesis; Biosynthesis of various plant secondary metabolites
